# Ascorbate and aldarate metabolism - Massilia sp. NR 4-1
KEGG pathway mnr00053
Organism: Massilia sp. NR 4-1 (Prokaryotes > Bacteria > Betaproteobacteria > Massilia)
Genes are placed on KEGG's reference pathway by orthology. The organism may not use every step.
Class: Metabolism > Carbohydrate metabolism

Reactions:
* D-Glucuronolactone <=> D-Glucarate. D-Glucuronolactone + NAD+ + 2 H2O <=> D-Glucarate + NADH + H+ (R02957, EC 1.2.1.3). Catalysed by aldehyde dehydrogenase (NAD+): ACZ75_13735.
* 2,5-Dioxopentanoate <=> 2-Oxoglutarate. 2,5-Dioxopentanoate + NADP+ + H2O <=> 2-Oxoglutarate + NADPH + H+ (R00264, EC 1.2.1.26, 1.2.1.3). Catalysed by aldehyde dehydrogenase (NAD+): ACZ75_13735; 2,5-dioxopentanoate dehydrogenase: ACZ75_23290.
